One subsystem of AGORA 1.03 Shigella flexneri 2002017, a genome-scale metabolic model of Shigella flexneri 2002017: 9 reactions and 18 genes.

1. glutamate racemase, EC 5.1.1.3
   D-Glutamate <-> L-glutamate(1-)  (cytosol)
   Genes: 591020.3.peg.2985 or 591020.3.peg.4733

2. 4-aminobutyrate transaminase
   4-Aminobutanoate + 2-Oxoglutarate <-> L-glutamate(1-) + Succinic semialdehyde  (cytosol)
   Genes: g.2556.peg.993 or g.2556.peg.2229 or g.2556.peg.2082

3. L-Alanine Transaminase, EC 2.6.1.2
   2-Oxoglutarate + L-alanine <-> L-glutamate(1-) + pyruvate  (cytosol)
   Genes: 591020.3.peg.2833

4. Glutamine Synthetase, EC 6.3.1.2
   ATP + L-glutamate(1-) + Ammonium -> ADP + L-glutamine + H+ + phosphate  (cytosol)
   Genes: 591020.3.peg.4602

5. glutaminase, EC 1.4.1.13, 1.4.7.1, 3.5.1.2
   L-glutamine + H2O -> L-glutamate(1-) + Ammonium  (cytosol)
   Genes: 591020.3.peg.1903 or 591020.3.peg.500

6. Glutamate Decarboxylase, EC 4.1.1.15
   L-glutamate(1-) + H+ -> 4-Aminobutanoate + CO2  (cytosol)
   Genes: g.2556.peg.2738 or g.2556.peg.1137 or g.2556.peg.3472

7. glutamate dehydrogenase (NADP), EC 1.4.1.13, 1.4.1.3, 1.4.1.4
   L-glutamate(1-) + H2O + NADP+ <-> 2-Oxoglutarate + H+ + NADPH + Ammonium  (cytosol)
   Genes: 591020.3.peg.1775 or 591020.3.peg.1778

8. L-Glutamate:NADP+ oxidoreductase (transaminating)
   2 L-glutamate(1-) + NADP+ <-> 2-Oxoglutarate + L-glutamine + H+ + NADPH  (cytosol)
   Genes: g.2556.peg.3587 and g.2556.peg.3305

9. glutamate synthase (NADPH), EC 1.4.1.13
   2-Oxoglutarate + L-glutamine + H+ + NADPH -> 2 L-glutamate(1-) + NADP+  (cytosol)
   Genes: 591020.3.peg.3838 or 591020.3.peg.3839

Genes: g.2556.peg.993, g.2556.peg.2229, g.2556.peg.2082, 591020.3.peg.2833, 591020.3.peg.4602, g.2556.peg.2738, g.2556.peg.1137, g.2556.peg.3472, 591020.3.peg.1775, 591020.3.peg.1778, 591020.3.peg.1903, 591020.3.peg.500, g.2556.peg.3587, g.2556.peg.3305, 591020.3.peg.2985, 591020.3.peg.4733, 591020.3.peg.3838, 591020.3.peg.3839

Subsystem: Glutamate metabolism